A KEGG organism pathway
Organism: Helicobacter pylori oki112 (Prokaryotes > Bacteria > Campylobacterota > Helicobacter)
Projected from a reference pathway through KEGG orthologs, so not all of it need apply to this organism.

## Genes
* HPOKI112_02005: single-stranded DNA exonuclease [K07462; EC 3.1.-.-]
* HPOKI112_06620: single-stranded DNA-binding protein [K03111]
* HPOKI112_04870: recombinase RecR [K06187]
* HPOKI112_01060: recombinase RecA [K03553]
* HPOKI112_04640: Holliday junction DNA helicase RuvA [K03550]
* HPOKI112_02235: Holliday junction DNA helicase RuvB [K03551; EC 5.6.2.4]
* HPOKI112_02645: Holliday junction resolvase [K01159; EC 3.1.21.10]
* HPOKI112_07730: ATP-dependent DNA helicase RecG [K03655; EC 5.6.2.4]
* HPOKI112_07395: DNA polymerase III subunit alpha [K02337; EC 2.7.7.7]
* HPOKI112_04560: DNA polymerase III subunit beta [K02338; EC 2.7.7.7]
* HPOKI112_03465: DNA polymerase III subunit gamma/tau [K02343; EC 2.7.7.7]
* HPOKI112_06635: DNA polymerase III subunit delta [K02340; EC 2.7.7.7]
* HPOKI112_06540: DNA polymerase III subunit delta' [K02341; EC 2.7.7.7]
* HPOKI112_07870: DNA polymerase III subunit epsilon [K02342; EC 2.7.7.7]
* HPOKI112_05635: DEAD/DEAH box helicase [K04066; EC 5.6.2.4]

This pathway is Homologous recombination - Helicobacter pylori oki112.
KEGG pathway hpyc03440
Class: Genetic Information Processing > Replication and repair

Homologous recombination (HR) is essential for the accurate repair of DNA double-strand breaks (DSBs), potentially lethal lesions. HR takes place in the late S-G2 phase of the cell cycle and involves the generation of a single-stranded region of DNA, followed by strand invasion, formation of a Holliday junction, DNA synthesis using the intact strand as a template, branch migration and resolution. It is investigated that RecA/Rad51 family proteins play a central role. The breast cancer susceptibility protein Brca2 and the RecQ helicase BLM (Bloom syndrome mutated) are tumor suppressors that maintain genome integrity, at least in part, through HR.
